One subsystem of Path2Models BMID000000142819, a genome-scale metabolic model of Ornithobacterium rhinotracheale (strain ATCC 51463 / DSM 15997 / CCUG 23171 / LMG 9086): 3 reactions and 2 genes.
The model assigns no subsystems; reactions are grouped by the KEGG pathway of their KEGG reaction, so a group may be only a fragment of its pathway. Arrows are two-way because the pipeline did not curate directions.

1. L-histidine carboxy-lyase (histamine-forming), EC 4.1.1.22, 4.1.1.28
   H(+) + L-histidine zwitterion <=> CO(2) + histaminium  (intracellular)
   Genes: hdcA [Ornrh_0964]
   KEGG R01167

2. 1-(5-phospho-D-ribosyl)-AMP 1,6-hydrolase, EC 3.5.4.19
   1-(5-phospho-D-ribosyl)-5-[(5-phospho-D-ribosylamino)methylideneamino]imidazole-4-carboxamide(4-) <=> 1-(5-phosphoribosyl)-5'-AMP + H2O  (intracellular)
   Genes: hisE [Ornrh_2204]
   KEGG R04037

3. Phosphoribosyl-ATP pyrophosphohydrolase, EC 3.6.1.31
   H(+) + diphosphate(3-) + 1-(5-phosphoribosyl)-5'-AMP <=> 1-(5-phospho-D-ribosyl)-ATP + H2O  (intracellular)
   Genes: hisE [Ornrh_2204]
   KEGG R04035

Genes: hdcA, hisE

Subsystem: Histidine metabolism